One subsystem of 1309.331 (emmamglass/PATHGENN), a genome-scale metabolic model of Streptococcus mutans: 36 reactions and 15 genes.
The model file names no subsystems; reactions are grouped by the subsystem or pathway that their identifiers have in BiGG, VMH, KEGG or MetaCyc, so a group may be only a fragment of its pathway.
Identifiers like smut:SMUGS5_07865 are KEGG genes, often of other species, which seem to stand in for this genome's matching genes.

1. Fatty-Acid Synthase, EC 2.3.1.85, 2.3.1.86, 4.2.1.58
   (R)-3-Hydroxyoctanoyl-[acyl-carrier protein] <=> (2E)-Octenoyl-[acp] + H2O  (cytosol)
   Genes: smut:SMUGS5_07865

2. Trans Oct-2-Enoyl-[Acp] Reductase, EC 1.3.1.9, 2.3.1.86
   Octanoyl-ACP + NAD <=> NADH + H+ + (2E)-Octenoyl-[acp]  (cytosol)
   Genes: smu:SMU_1742c

3. Fatty-Acid Synthase, EC 2.3.1.85, 2.3.1.86, 4.2.1.58
   D-3-Hydroxyhexanoyl-[acp] <=> (2E)-Hexenoyl-[acp] + H2O  (cytosol)
   Genes: smut:SMUGS5_07865

4. Trans Hex-2-Enoyl-[Acp]-Reductase, EC 1.3.1.9, 2.3.1.86
   Hexanoyl-ACP + NAD <=> NADH + H+ + (2E)-Hexenoyl-[acp]  (cytosol)
   Genes: smu:SMU_1742c

5. Fatty-Acid Synthase, EC 2.3.1.85, 2.3.1.86, 4.2.1.58
   (R)-3-Hydroxydecanoyl-[acyl-carrier protein] <=> (2E)-Decenoyl-[acp] + H2O + H+  (cytosol)
   Genes: smut:SMUGS5_07865

6. 2enoyl-acp reductase (c10:0), EC 1.3.1.9, 2.3.1.86
   Decanoyl-ACP + NAD <=> NADH + 2 H+ + (2E)-Decenoyl-[acp]  (cytosol)
   Genes: smu:SMU_1742c

7. decenoyl-[acyl-carrier-protein] delta2-trans-delta3-cis-isomerase, EC 5.3.3.14
   (2E)-Decenoyl-[acp] <=> cis-3-Decenoyl-[acyl-carrier protein]  (cytosol)
   Genes: smu:SMU_1746c

8. Crotonoyl-[Acyl-Carrier-Protein] Hydratase, EC 4.2.1.58
   (R)-3-Hydroxybutanoyl-[acyl-carrier protein] <=> But-2-enoyl-[acyl-carrier protein] + H2O  (cytosol)
   Genes: smut:SMUGS5_07865

9. 2enoyl-acp reductase (c4:0), EC 1.3.1.9, 2.3.1.86
   Butyryl-ACP + NAD <=> NADH + 2 H+ + But-2-enoyl-[acyl-carrier protein]  (cytosol)
   Genes: smu:SMU_1742c

10. Fatty-Acid Synthase, EC 2.3.1.85, 2.3.1.86, 4.2.1.58
   D-3-Hydroxydodecanoyl-[acp] <=> (2E)-Dodecenoyl-[acp] + H2O  (cytosol)
   Genes: smut:SMUGS5_07865

11. Trans Dodec-2-Enoyl-[Acp] Reductase, EC 1.3.1.9, 2.3.1.86
   Dodecanoyl-ACP + NAD <=> NADH + 2 H+ + (2E)-Dodecenoyl-[acp]  (cytosol)
   Genes: smu:SMU_1742c

12. Fatty-Acid Synthase, EC 2.3.1.85, 2.3.1.86, 4.2.1.59
   HMA <=> (2E)-Tetradecenoyl-[acp] + H2O  (cytosol)
   Genes: smut:SMUGS5_07865

13. C-acyltransferase(decarboxylating, oxoacyl- and enoyl-reducing), EC 1.3.1.9, 2.3.1.86
   Myristoyl-ACP + NAD <=> NADH + 2 H+ + (2E)-Tetradecenoyl-[acp]  (cytosol)
   Genes: smu:SMU_1742c

14. Fatty-Acid Synthase, EC 2.3.1.85, 2.3.1.86, 4.2.1.61
   R-3-hydroxypalmitoyl-acyl-carrierprotein- + 2 H+ <=> (2E)-Hexadecenoyl-[acp] + H2O  (cytosol)
   Genes: smut:SMUGS5_07865

15. 2enoyl-acp reductase (c16:0), EC 1.3.1.9, 2.3.1.86
   hexadecanoyl-acp + NAD <=> NADH + H+ + (2E)-Hexadecenoyl-[acp]  (cytosol)
   Genes: smu:SMU_1742c

16. ACCOACr, EC 6.4.1.2
   ATP + Acetyl-CoA + H2CO3 => ADP + Phosphate + H+ + Malonyl-CoA  (cytosol)
   Genes: smut:SMUGS5_07855 or smu:SMU_1736 or smc:SmuNN2025_0385 or smu:SMU_1734

17. FabD, EC 2.3.1.39, 2.3.1.85, 2.3.1.86
   Malonyl-CoA + ACP + H+ <=> CoA + Malonyl-acyl-carrierprotein-  (cytosol)
   Genes: smc:SmuNN2025_0382

18. 3-oxo-hexanoyl-[acyl-carrier protein] synthase, EC 2.3.1.179, 2.3.1.180, 2.3.1.41
   Butyryl-ACP + Malonyl-acyl-carrierprotein- <=> 3-Oxohexanoyl-[acp] + CO2 + ACP  (cytosol)
   Genes: smc:SmuNN2025_1659 or smu:SMU_1739 or cell:CBR65_03450

19. 3-Hydroxyhexanoyl-[Acyl-Carrier Protein] Reductase, EC 1.1.1.100, 2.3.1.85, 2.3.1.86
   NADP + D-3-Hydroxyhexanoyl-[acp] <=> NADPH + 3-Oxohexanoyl-[acp]  (cytosol)
   Genes: mro:MROS_1987 or smc:SmuNN2025_0383

20. 3-oxoacyl-[acyl-carrier-protein] synthase, EC 2.3.1.179, 2.3.1.180, 2.3.1.41
   Myristoyl-ACP + Malonyl-acyl-carrierprotein- <=> 3-oxohexadecanoyl-acp + CO2 + ACP  (cytosol)
   Genes: smc:SmuNN2025_1659 or smu:SMU_1739 or cell:CBR65_03450

21. (3R)-3-Hydroxypalmitoyl-[acyl-carrier-protein]:NADP+ oxidoreductase, EC 1.1.1.100, 2.3.1.85, 2.3.1.86
   NADP + 2 H+ + R-3-hydroxypalmitoyl-acyl-carrierprotein- <=> NADPH + 3-oxohexadecanoyl-acp  (cytosol)
   Genes: mro:MROS_1987 or smc:SmuNN2025_0383

22. 3-oxo-decanoyl-[acyl-carrier protein] synthase, EC 2.3.1.179, 2.3.1.180, 2.3.1.41
   Octanoyl-ACP + Malonyl-acyl-carrierprotein- <=> 3-oxodecanoyl-acp + CO2 + ACP  (cytosol)
   Genes: smc:SmuNN2025_1659 or smu:SMU_1739 or cell:CBR65_03450

23. (3R)-3-Hydroxydecanoyl-[acyl-carrier-protein]:NADP+ oxidoreductase, EC 1.1.1.100, 2.3.1.85, 2.3.1.86
   NADP + (R)-3-Hydroxydecanoyl-[acyl-carrier protein] <=> NADPH + H+ + 3-oxodecanoyl-acp  (cytosol)
   Genes: mro:MROS_1987 or smc:SmuNN2025_0383

24. Beta-Ketoacyl-Acp Synthetase, EC 2.3.1.179, 2.3.1.180, 2.3.1.41
   Dodecanoyl-ACP + Malonyl-acyl-carrierprotein- <=> 3-oxotetradecanoyl-acp + CO2 + ACP  (cytosol)
   Genes: smc:SmuNN2025_1659 or smu:SMU_1739 or cell:CBR65_03450

25. 3-Oxo-Meristoyl-[Acyl-Carrier Protein] Reductase, EC 1.1.1.100, 2.3.1.85, 2.3.1.86
   NADP + HMA <=> NADPH + 3-oxotetradecanoyl-acp  (cytosol)
   Genes: mro:MROS_1987 or smc:SmuNN2025_0383

26. 3-oxo-octanoyl-[acyl-carrier protein] synthase, EC 2.3.1.179, 2.3.1.180, 2.3.1.41
   H+ + Hexanoyl-ACP + Malonyl-acyl-carrierprotein- <=> 3-oxooctanoyl-acp + CO2 + ACP  (cytosol)
   Genes: smc:SmuNN2025_1659 or smu:SMU_1739 or cell:CBR65_03450

27. (3R)-3-Hydroxyoctanoyl-[acyl-carrier-protein]:NADP+ oxidoreductase, EC 1.1.1.100, 2.3.1.85, 2.3.1.86
   NADP + (R)-3-Hydroxyoctanoyl-[acyl-carrier protein] <=> NADPH + H+ + 3-oxooctanoyl-acp  (cytosol)
   Genes: mro:MROS_1987 or smc:SmuNN2025_0383

28. Acetoacetyl-[Acyl-Carrier Protein] Synthase, EC 2.3.1.179, 2.3.1.180, 2.3.1.41
   Acetyl-ACP + Malonyl-acyl-carrierprotein- <=> Acetoacetyl-ACP + CO2 + ACP  (cytosol)
   Genes: smc:SmuNN2025_1659 or smu:SMU_1739 or cell:CBR65_03450

29. (3R)-3-Hydroxybutanoyl-[acyl-carrier protein]:NADP+ oxidoreductase, EC 1.1.1.100, 2.3.1.85, 2.3.1.86
   NADP + (R)-3-Hydroxybutanoyl-[acyl-carrier protein] <=> NADPH + Acetoacetyl-ACP  (cytosol)
   Genes: mro:MROS_1987 or smc:SmuNN2025_0383

30. 3-oxo-dodecanoyl-[acyl-carrier protein] synthase, EC 2.3.1.179, 2.3.1.180, 2.3.1.41
   Decanoyl-ACP + Malonyl-acyl-carrierprotein- <=> 3-oxododecanoyl-acp + CO2 + ACP  (cytosol)
   Genes: smc:SmuNN2025_1659 or smu:SMU_1739 or cell:CBR65_03450

31. 3-Oxo-Dodecanoyl-[Acyl-Carrier Protein] Reductase, EC 1.1.1.100, 2.3.1.85, 2.3.1.86
   NADP + D-3-Hydroxydodecanoyl-[acp] <=> NADPH + 3-oxododecanoyl-acp  (cytosol)
   Genes: mro:MROS_1987 or smc:SmuNN2025_0383

32. 3-Oxoacyl-[Acyl-Carrier-Protein] Synthase Homolog, EC 2.3.1.-, 2.3.1.179, 2.3.1.41
   H+ + hexadecanoyl-acp + Malonyl-acyl-carrierprotein- <=> 3-Oxostearoyl-[acp] + CO2 + ACP  (cytosol)
   Genes: smc:SmuNN2025_1659 or smu:SMU_1739 or cell:CBR65_03450

33. Fatty-Acyl-Acp Hydrolase (N-C8:0), EC 3.1.2.-, 3.1.2.14
   H2O + Octanoyl-ACP <=> octanoate + H+ + ACP  (cytosol)
   Genes: cce:Ccel_0672 or smu:SMU_1417c

34. Fatty-Acyl-Acp Hydrolase (N-C10:0), EC 3.1.2.-, 3.1.2.14
   H2O + Decanoyl-ACP <=> Decanoate + H+ + ACP  (cytosol)
   Genes: cce:Ccel_0672 or smu:SMU_1417c

35. 3.1.2.21-RXN, EC 3.1.2.14
   H2O + Dodecanoyl-ACP <=> ddca + H+ + ACP  (cytosol)
   Genes: cce:Ccel_0672 or smu:SMU_1417c

36. acetyl-CoA:[acyl-carrier-protein] S-acetyltransferase, EC 2.3.1.179, 2.3.1.180, 2.3.1.38
   Acetyl-CoA + ACP <=> CoA + Acetyl-ACP  (cytosol)

Genes: smut:SMUGS5_07865, smc:SmuNN2025_0382, smu:SMU_1742c, smc:SmuNN2025_1659, smu:SMU_1739, cell:CBR65_03450, smu:SMU_1746c, smut:SMUGS5_07855, smu:SMU_1736, smc:SmuNN2025_0385, smu:SMU_1734, mro:MROS_1987, smc:SmuNN2025_0383, cce:Ccel_0672, smu:SMU_1417c

Subsystem: Fatty acid biosynthesis